Redox Metabolism in Mycobacterium tuberculosis
Subsystem of Mycobacterium tuberculosis-GEM_v2.0 (guisantagui/thesisRepo), a genome-scale metabolic model of Mycobacterium tuberculosis. It holds 24 reactions and 25 genes.

reaction | equation | compartment | EC | gene rule | PMID
CAT: Catalase | 2 Hydrogen peroxide => 2 H2O H2O + O2 O2 | cytoplasm | 1.11.1.21, 1.11.1.6 | katG | -
CIGAMS: Cys-1D-myo-inositol 2-deoxy-D-glucopyranoside synthase | ATP C10H12N5O13P3 + L-Cysteine + 1D-myo-inositol 2-deoxy-D-glucopyranoside => 2 H+ + AMP C10H12N5O7P + Diphosphate + Cys-1D-myo-inositol 2-deoxy-D-glucopyranoside | cytoplasm | - | mshC | -
CYTBD: Cytochrome oxidase bd (ubiquinol-8: 2 protons) | 2 H+ [cytoplasm] + 0.5 O2 O2 [cytoplasm] + Ubiquinol-8 [cytoplasm] => H2O H2O [cytoplasm] + 2 H+ [extracellular] + Ubiquinone-8 [cytoplasm] | several | - | (cydB and cydC) or (cydB and cydD) | -
CYTBD2 | 2 H+ [cytoplasm] + 0.5 O2 O2 [cytoplasm] + Menaquinol 8 [cytoplasm] => H2O H2O [cytoplasm] + Menaquinone 8 [cytoplasm] + 2 H+ [extracellular] | several | - | cydC and cydD and cydB and cydA | -
FETRANS | Iron(II) mycobactin T <=> Fe2+ mitochondria + Mycobactin T | cytoplasm | - | - | -
GTHS: Glutathione synthetase | ATP C10H12N5O13P3 + Gamma-L-Glutamyl-L-cysteine + Glycine => H+ + ADP C10H12N5O10P2 + Phosphate + Reduced glutathione | cytoplasm | 6.3.2.3 | - | -
MSHOXH | H2O H2O + Mycothiol conjugated aldehyde => H+ + Formate + Mycothiol (reduced) | cytoplasm | - | - | -
FHL: Formate-hydrogen lyase | H+ + Formate => CO2 CO2 + Hydrogen | cytoplasm | - | hycD | -
FORMCOAL | ATP C10H12N5O13P3 + Coenzyme A + Formate <=> AMP C10H12N5O7P + Diphosphate + Formyl-CoA(4-) | cytoplasm | - | - | -
FCOAH2: Formyl coa hydrolase | H2O H2O + Formyl-CoA(4-) => H+ + Coenzyme A + Formate | cytoplasm | 3.1.2.10 | fcoT or tesB2 or tesB1 | -
BMNMSHS | Bimane + Mycothiol (reduced) => 2 H+ + Bimane conjugated mycothiol (mtb) | cytoplasm | - | - | -
MYCTR | Nicotinamide adenine dinucleotide phosphate + 2 Mycothiol (reduced) <=> H+ + Nicotinamide adenine dinucleotide phosphate - reduced + Mycothiol (oxidized - dimer) | cytoplasm | - | mtr | -
MYCTR2 | Oxidized glutathione + 2 Mycothiol (reduced) => 2 Reduced glutathione + Mycothiol (oxidized - dimer) | cytoplasm | - | mtr | -
NO | Superoxide anion + Nitric oxide => Nitrate | cytoplasm | - | - | -
PRDX: Peroxidase (multiple substrates) | Hydrogen peroxide + Methanol => 2 H2O H2O + Formaldehyde | cytoplasm | 1.11.1.7, 1.11.1.21, 1.11.1.6 | - | -
ALDD1: Aldehyde dehydrogenase  formaldehyde  NAD | H2O H2O + Nicotinamide adenine dinucleotide + Formaldehyde => 2 H+ + Nicotinamide adenine dinucleotide - reduced + Formate | cytoplasm | 1.2.1.46 | mscR or Rv1895 or adhC | -
NAGINS: MNXR21171 | H2O H2O + 1-O-(2-Acetamido-2-deoxy-alpha-D-glucopyranosyl)-1D-myo-inositol 3-phosphate <=> 2 H+ + Phosphate + 1D-myo-inositol 2-Acetamido-2-deoxy-D-glucopyranoside | cytoplasm | - | - | -
NMO: Nitronate Monooxygenase | O2 O2 + Reduced FMN + Ethanolamine => FMN C17H19N4O9P + Nitrite + Acetaldehyde | cytoplasm | - | Rv0021c or Rv1533 or Rv1894c or Rv2781c or Rv3553 | -
NTRIR2x: Nitrite Reductase (NADH) | 5 H+ + 3 Nicotinamide adenine dinucleotide - reduced + Nitrite => 2 H2O H2O + 3 Nicotinamide adenine dinucleotide + Ammonium | cytoplasm | 1.7.1.4, 1.7.1.15 | nirB and nirD | -
NTRIRy: Nitrite reductase (NADPH) | 4 H+ + 3 Nicotinamide adenine dinucleotide phosphate - reduced + Nitrite => H2O H2O + 3 Nicotinamide adenine dinucleotide phosphate + Ammonium hydroxide | cytoplasm | 1.7.1.4 | nirB and nirD | -
SIRA2: MNXR84814 | 3 H2O H2O + 6 Oxidized ferredoxin + Hydrogen sulfide <=> 8 H+ + 6 Reduced ferredoxin + Sulfite | cytoplasm | - | sirA | -
CMCBTFL | Iron (Fe3+) [extracellular] + Carboxymycobactin T (R=8 carbon, final carbon is carboxyl group) [cytoplasm] => Iron(III) chelated carboxymycobactin T (R=8 carbon, final carbon is carboxyl group) [cytoplasm] | several | - | viuB and irtA and irtB | -
CMCBTFU | Iron(III) chelated carboxymycobactin T (R=8 carbon, final carbon is carboxyl group) => Carboxymycobactin T (R=8 carbon, final carbon is carboxyl group) + Iron (Fe3+) | cytoplasm | - | viuB and irtA and irtB | -
FE3Ri: Fe(III) reduction | Flavin adenine dinucleotide reduced + 2 Iron (Fe3+) => 2 H+ + Flavin adenine dinucleotide oxidized + 2 Fe2+ mitochondria | cytoplasm | - | - | -